One subsystem of Mus musculus (SchroederLabWSU/ecMMU1868-TPS), a genome-scale metabolic model of Mus musculus: 6163 reactions and 291 genes (part 4 of 36).

430. Bilirubin monoglucuronide transport via bicarbonate countertransport
   Mono(Glucosyluronic Acid)Bilirubin [extracellular] + Bicarbonate [cytoplasm] + 0.0234425 prot_Q8BZU3 [cytoplasm] => Mono(Glucosyluronic Acid)Bilirubin [cytoplasm] + Bicarbonate [extracellular]
   Genes: Slco2b1

431. Bilirubin monoglucuronide transport via bicarbonate countertransport (reversible)
   Mono(Glucosyluronic Acid)Bilirubin [cytoplasm] + Bicarbonate [extracellular] + 0.0234425 prot_Q8BZU3 [cytoplasm] => Mono(Glucosyluronic Acid)Bilirubin [extracellular] + Bicarbonate [cytoplasm]
   Genes: Slco2b1

432. Bilirubin monoglucuronide transport via bicarbonate countertransport
   Mono(Glucosyluronic Acid)Bilirubin [extracellular] + Bicarbonate [cytoplasm] + 0.731452 prot_A0A0N4SUN2 [cytoplasm] => Mono(Glucosyluronic Acid)Bilirubin [cytoplasm] + Bicarbonate [extracellular]
   Genes: Slco1b2

433. Bilirubin monoglucuronide transport via bicarbonate countertransport (reversible)
   Mono(Glucosyluronic Acid)Bilirubin [cytoplasm] + Bicarbonate [extracellular] + 0.731452 prot_A0A0N4SUN2 [cytoplasm] => Mono(Glucosyluronic Acid)Bilirubin [extracellular] + Bicarbonate [cytoplasm]
   Genes: Slco1b2

434. Resistance-Nodulation-Cell Division (RND) TCDB:2.A.60.1.5
   Mono(Glucosyluronic Acid)Bilirubin [extracellular] + Reduced Glutathione [cytoplasm] + Bicarbonate [cytoplasm] + 0.0234425 prot_Q8BZU3 [cytoplasm] => Mono(Glucosyluronic Acid)Bilirubin [cytoplasm] + Reduced Glutathione [extracellular] + Bicarbonate [extracellular]
   Genes: Slco2b1

435. Bilirubin monoglucuronide transport MDR
   ATP [cytoplasm] + Mono(Glucosyluronic Acid)Bilirubin [cytoplasm] + H2O [cytoplasm] + 1.34978 prot_Q3UDM1 [cytoplasm] => ADP [cytoplasm] + Mono(Glucosyluronic Acid)Bilirubin [extracellular] + H+ [cytoplasm] + Orthophosphate [cytoplasm]
   Genes: Abcc1

436. Resistance-Nodulation-Cell Division (RND) TCDB:2.A.60.1.5
   Glutathionyl-Leuc4 [cytoplasm] + Mono(Glucosyluronic Acid)Bilirubin [extracellular] + Bicarbonate [cytoplasm] + 0.0234425 prot_Q8BZU3 [cytoplasm] => Glutathionyl-Leuc4 [extracellular] + Mono(Glucosyluronic Acid)Bilirubin [cytoplasm] + Bicarbonate [extracellular]
   Genes: Slco2b1

437. Resistance-Nodulation-Cell Division (RND) TCDB:2.A.60.1.5 (reversible)
   Mono(Glucosyluronic Acid)Bilirubin [cytoplasm] + Reduced Glutathione [extracellular] + Bicarbonate [extracellular] + 0.0234425 prot_Q8BZU3 [cytoplasm] => Mono(Glucosyluronic Acid)Bilirubin [extracellular] + Reduced Glutathione [cytoplasm] + Bicarbonate [cytoplasm]
   Genes: Slco2b1

438. Resistance-Nodulation-Cell Division (RND) TCDB:2.A.60.1.5
   1-(S-Glutathionyl)-2,4-Dinitrobenzene [cytoplasm] + Mono(Glucosyluronic Acid)Bilirubin [extracellular] + Bicarbonate [cytoplasm] + 0.0090418 prot_Q8BZU3 [cytoplasm] => 1-(S-Glutathionyl)-2,4-Dinitrobenzene [extracellular] + Mono(Glucosyluronic Acid)Bilirubin [cytoplasm] + Bicarbonate [extracellular]
   Genes: Slco2b1

439. Resistance-Nodulation-Cell Division (RND) TCDB:2.A.60.1.14
   1-(S-Glutathionyl)-2,4-Dinitrobenzene [extracellular] + Bicarbonate [extracellular] + Histamine [cytoplasm] + 0.567566 prot_Q99K89 [cytoplasm] => 1-(S-Glutathionyl)-2,4-Dinitrobenzene [cytoplasm] + Bicarbonate [cytoplasm] + Histamine [extracellular]
   Genes: Slco1a5

440. ATP-Binding Cassette (ABC) Tcdb:3.A.1.208.15
   1-(S-Glutathionyl)-2,4-Dinitrobenzene [cytoplasm] + ATP [cytoplasm] + H2O [cytoplasm] + 1.30712 prot_Q9JL43 [cytoplasm] => 1-(S-Glutathionyl)-2,4-Dinitrobenzene [extracellular] + ADP [cytoplasm] + H+ [cytoplasm] + Orthophosphate [cytoplasm]
   Genes: Abcc5

441. Resistance-Nodulation-Cell Division (RND) TCDB:2.A.60.1.14
   1-(S-Glutathionyl)-2,4-Dinitrobenzene [extracellular] + Bicarbonate [extracellular] + Norepinephrine [cytoplasm] + 0.567566 prot_Q99K89 [cytoplasm] => 1-(S-Glutathionyl)-2,4-Dinitrobenzene [cytoplasm] + Bicarbonate [cytoplasm] + Norepinephrine [extracellular]
   Genes: Slco1a5

442. Resistance-Nodulation-Cell Division (RND) TCDB:2.A.60.1.14
   1-(S-Glutathionyl)-2,4-Dinitrobenzene [cytoplasm] + Cholate [extracellular] + Bicarbonate [cytoplasm] + 0.567566 prot_Q99K89 [cytoplasm] => 1-(S-Glutathionyl)-2,4-Dinitrobenzene [extracellular] + Cholate [cytoplasm] + Bicarbonate [extracellular]
   Genes: Slco1a5

443. Resistance-Nodulation-Cell Division (RND) TCDB:2.A.60.1.14
   1-(S-Glutathionyl)-2,4-Dinitrobenzene [extracellular] + Bicarbonate [extracellular] + 0.567566 prot_Q99K89 [cytoplasm] + Serotonin [cytoplasm] => 1-(S-Glutathionyl)-2,4-Dinitrobenzene [cytoplasm] + Bicarbonate [cytoplasm] + Serotonin [extracellular]
   Genes: Slco1a5

444. Resistance-Nodulation-Cell Division (RND) TCDB:2.A.60.1.14
   1-(S-Glutathionyl)-2,4-Dinitrobenzene [cytoplasm] + Glycocholate [extracellular] + Bicarbonate [cytoplasm] + 0.567566 prot_Q99K89 [cytoplasm] => 1-(S-Glutathionyl)-2,4-Dinitrobenzene [extracellular] + Glycocholate [cytoplasm] + Bicarbonate [extracellular]
   Genes: Slco1a5

445. Resistance-Nodulation-Cell Division (RND) TCDB:2.A.60.1.14
   1-(S-Glutathionyl)-2,4-Dinitrobenzene [extracellular] + Acetylcholine [cytoplasm] + Bicarbonate [extracellular] + 0.567566 prot_Q99K89 [cytoplasm] => 1-(S-Glutathionyl)-2,4-Dinitrobenzene [cytoplasm] + Acetylcholine [extracellular] + Bicarbonate [cytoplasm]
   Genes: Slco1a5

446. Resistance-Nodulation-Cell Division (RND) TCDB:2.A.60.1.14
   Chenodeoxycholate [extracellular] + 1-(S-Glutathionyl)-2,4-Dinitrobenzene [cytoplasm] + Bicarbonate [cytoplasm] + 0.567566 prot_Q99K89 [cytoplasm] => Chenodeoxycholate [cytoplasm] + 1-(S-Glutathionyl)-2,4-Dinitrobenzene [extracellular] + Bicarbonate [extracellular]
   Genes: Slco1a5

447. Formation of Sulfochenodeoxycholate
   Chenodeoxycholate + 3'-Phosphoadenylyl Sulfate + 116.612 prot_V9GWV0 => Sulfochenodeoxycholate + H+ + Adenosine 3,5-Bismonophosphate  (cytoplasm)
   Genes: Sult2a6

448. Transport of Bile Acid, Sulfochenodeoxycholate, Active Transport
   Sulfochenodeoxycholate [cytoplasm] + ATP [cytoplasm] + H2O [cytoplasm] + 42.182 prot_Q9JL42 [cytoplasm] => Sulfochenodeoxycholate [extracellular] + ADP [cytoplasm] + H+ [cytoplasm] + Orthophosphate [cytoplasm]
   Genes: Abcc2

449. Resistance-Nodulation-Cell Division (RND) TCDB:2.A.60.1.14
   1-(S-Glutathionyl)-2,4-Dinitrobenzene [cytoplasm] + Sulfochenodeoxycholate [extracellular] + Bicarbonate [cytoplasm] + 0.567566 prot_Q99K89 [cytoplasm] => 1-(S-Glutathionyl)-2,4-Dinitrobenzene [extracellular] + Sulfochenodeoxycholate [cytoplasm] + Bicarbonate [extracellular]
   Genes: Slco1a5

450. Resistance-Nodulation-Cell Division (RND) TCDB:2.A.60.1.14
   1-(S-Glutathionyl)-2,4-Dinitrobenzene [extracellular] + Dopamine [cytoplasm] + Bicarbonate [extracellular] + 0.567566 prot_Q99K89 [cytoplasm] => 1-(S-Glutathionyl)-2,4-Dinitrobenzene [cytoplasm] + Dopamine [extracellular] + Bicarbonate [cytoplasm]
   Genes: Slco1a5

451. Resistance-Nodulation-Cell Division (RND) TCDB:2.A.60.1.14
   1-(S-Glutathionyl)-2,4-Dinitrobenzene [cytoplasm] + Bicarbonate [cytoplasm] + 0.567566 prot_Q99K89 [cytoplasm] + Taurocholic acid [extracellular] => 1-(S-Glutathionyl)-2,4-Dinitrobenzene [extracellular] + Bicarbonate [extracellular] + Taurocholic acid [cytoplasm]
   Genes: Slco1a5

452. 3-Dehydrochenodeoxycholic acid transport via bicarbonate countertransport (reversible)
   3-Dehydrochenodeoxychollyc acid; 7oxo-3alpha-hydroxy-5beta-cholan-24-oic acid [cytoplasm] + Bicarbonate [extracellular] + 25.3042 prot_Q8R000 [cytoplasm] => 3-Dehydrochenodeoxychollyc acid; 7oxo-3alpha-hydroxy-5beta-cholan-24-oic acid [extracellular] + Bicarbonate [cytoplasm]
   Genes: Slc51a

453. Bilirubin transport via bicarbonate countertransport
   Bilirubin [extracellular] + Bicarbonate [cytoplasm] + 0.0250177 prot_Q8BZU3 [cytoplasm] => Bilirubin [cytoplasm] + Bicarbonate [extracellular]
   Genes: Slco2b1

454. Bilirubin transport via bicarbonate countertransport (reversible)
   Bilirubin [cytoplasm] + Bicarbonate [extracellular] + 0.0250177 prot_Q8BZU3 [cytoplasm] => Bilirubin [extracellular] + Bicarbonate [cytoplasm]
   Genes: Slco2b1

455. Resistance-Nodulation-Cell Division (RND) TCDB:2.A.65.1.1
   Bilirubin [extracellular] + Sodium [extracellular] + 0.0697845 prot_G3UXD2 [cytoplasm] => Bilirubin [cytoplasm] + Sodium [cytoplasm]
   Genes: Cp

456. Resistance-Nodulation-Cell Division (RND) TCDB:2.A.60.1.14 (reversible)
   Bilirubin [cytoplasm] + Reduced Glutathione [extracellular] + Bicarbonate [extracellular] + 2.36555 prot_Q99K89 [cytoplasm] => Bilirubin [extracellular] + Reduced Glutathione [cytoplasm] + Bicarbonate [cytoplasm]
   Genes: Slco1a5

457. Utilized transport
   Bilirubin [extracellular] => Bilirubin [cytoplasm]

458. Resistance-Nodulation-Cell Division (RND) TCDB:2.A.60.1.14
   Bilirubin [extracellular] + Reduced Glutathione [cytoplasm] + Bicarbonate [cytoplasm] + 2.36555 prot_Q99K89 [cytoplasm] => Bilirubin [cytoplasm] + Reduced Glutathione [extracellular] + Bicarbonate [extracellular]
   Genes: Slco1a5

459. Resistance-Nodulation-Cell Division (RND) TCDB:2.A.60.1.14 (reversible)
   Cholate [cytoplasm] + Reduced Glutathione [extracellular] + Bicarbonate [extracellular] + 4.25662 prot_Q99K89 [cytoplasm] => Cholate [extracellular] + Reduced Glutathione [cytoplasm] + Bicarbonate [cytoplasm]
   Genes: Slco1a5

460. Cholate transport via sodium cotransport
   Cholate [extracellular] + 2 Sodium [extracellular] + 659.221 prot_A0A8V5KH54 [cytoplasm] => Cholate [cytoplasm] + 2 Sodium [cytoplasm]
   Genes: Slc10a1

461. ABC bile acid transporter
   ATP [cytoplasm] + Cholate [cytoplasm] + H2O [cytoplasm] + 4.89609 prot_Q9CVX4 [cytoplasm] => ADP [cytoplasm] + Cholate [extracellular] + H+ [cytoplasm] + Orthophosphate [cytoplasm]
   Genes: Abcc3

462. Cholate transport via sodium cotransport
   Cholate [extracellular] + 2 Sodium [extracellular] + 4.88462 prot_P70172 [cytoplasm] => Cholate [cytoplasm] + 2 Sodium [cytoplasm]
   Genes: Slc10a2

463. ABC bile acid transporter
   ATP [cytoplasm] + Cholate [cytoplasm] + H2O [cytoplasm] + 521.173 prot_Q9JL39 [cytoplasm] => ADP [cytoplasm] + Cholate [extracellular] + H+ [cytoplasm] + Orthophosphate [cytoplasm]
   Genes: Abcb11

464. Cholate transport via bicarbonate countertransport
   Cholate [extracellular] + Bicarbonate [cytoplasm] + 390.649 prot_Q99K89 [cytoplasm] => Cholate [cytoplasm] + Bicarbonate [extracellular]
   Genes: Slco1a5

465. Cholate transport via bicarbonate countertransport (reversible)
   Cholate [cytoplasm] + Bicarbonate [extracellular] + 390.649 prot_Q99K89 [cytoplasm] => Cholate [extracellular] + Bicarbonate [cytoplasm]
   Genes: Slco1a5

466. Cholate transport via bicarbonate countertransport
   Cholate [extracellular] + Bicarbonate [cytoplasm] + 0.0292857 prot_Q8BZU3 [cytoplasm] => Cholate [cytoplasm] + Bicarbonate [extracellular]
   Genes: Slco2b1

467. Cholate transport via bicarbonate countertransport (reversible)
   Cholate [cytoplasm] + Bicarbonate [extracellular] + 0.0292857 prot_Q8BZU3 [cytoplasm] => Cholate [extracellular] + Bicarbonate [cytoplasm]
   Genes: Slco2b1

468. Resistance-Nodulation-Cell Division (RND) TCDB:2.A.60.1.14
   Cholate [extracellular] + Reduced Glutathione [cytoplasm] + Bicarbonate [cytoplasm] + 4.25662 prot_Q99K89 [cytoplasm] => Cholate [cytoplasm] + Reduced Glutathione [extracellular] + Bicarbonate [extracellular]
   Genes: Slco1a5

469. Resistance-Nodulation-Cell Division (RND) TCDB:2.A.60.1.14 (reversible)
   Glycocholate [cytoplasm] + Reduced Glutathione [extracellular] + Bicarbonate [extracellular] + 4.25662 prot_Q99K89 [cytoplasm] => Glycocholate [extracellular] + Reduced Glutathione [cytoplasm] + Bicarbonate [cytoplasm]
   Genes: Slco1a5

470. Glycocholate transport via sodium cotransport
   Glycocholate [extracellular] + 2 Sodium [extracellular] + 362.942 prot_A0A8V5KH54 [cytoplasm] => Glycocholate [cytoplasm] + 2 Sodium [cytoplasm]
   Genes: Slc10a1

471. ABC bile acid transporter
   ATP [cytoplasm] + Glycocholate [cytoplasm] + H2O [cytoplasm] + 1.59249 prot_Q9CVX4 [cytoplasm] => ADP [cytoplasm] + Glycocholate [extracellular] + H+ [cytoplasm] + Orthophosphate [cytoplasm]
   Genes: Abcc3

472. Glycocholate transport via sodium cotransport
   Glycocholate [extracellular] + 2 Sodium [extracellular] + 2.58663 prot_P70172 [cytoplasm] => Glycocholate [cytoplasm] + 2 Sodium [cytoplasm]
   Genes: Slc10a2

473. ABC bile acid transporter
   ATP [cytoplasm] + Glycocholate [cytoplasm] + H2O [cytoplasm] + 286.009 prot_Q9JL39 [cytoplasm] => ADP [cytoplasm] + Glycocholate [extracellular] + H+ [cytoplasm] + Orthophosphate [cytoplasm]
   Genes: Abcb11

474. Glycocholate transport via bicarbonate countertransport
   Glycocholate [extracellular] + Bicarbonate [cytoplasm] + 214.178 prot_Q99K89 [cytoplasm] => Glycocholate [cytoplasm] + Bicarbonate [extracellular]
   Genes: Slco1a5

475. Glycocholate transport via bicarbonate countertransport (reversible)
   Glycocholate [cytoplasm] + Bicarbonate [extracellular] + 214.178 prot_Q99K89 [cytoplasm] => Glycocholate [extracellular] + Bicarbonate [cytoplasm]
   Genes: Slco1a5

476. Glycocholate transport via bicarbonate countertransport
   Glycocholate [extracellular] + Bicarbonate [cytoplasm] + 3.6889 prot_A0A0N4SUN2 [cytoplasm] => Glycocholate [cytoplasm] + Bicarbonate [extracellular]
   Genes: Slco1b2

477. Glycocholate transport via bicarbonate countertransport (reversible)
   Glycocholate [cytoplasm] + Bicarbonate [extracellular] + 3.6889 prot_A0A0N4SUN2 [cytoplasm] => Glycocholate [extracellular] + Bicarbonate [cytoplasm]
   Genes: Slco1b2

478. Glycocholate transport via bicarbonate countertransport
   Glycocholate [extracellular] + Bicarbonate [cytoplasm] + 0.0292857 prot_Q8BZU3 [cytoplasm] => Glycocholate [cytoplasm] + Bicarbonate [extracellular]
   Genes: Slco2b1

479. Glycocholate transport via bicarbonate countertransport (reversible)
   Glycocholate [cytoplasm] + Bicarbonate [extracellular] + 0.0292857 prot_Q8BZU3 [cytoplasm] => Glycocholate [extracellular] + Bicarbonate [cytoplasm]
   Genes: Slco2b1

480. Bile acid intracellular transport
   Glycocholate [extracellular] => Glycocholate [cytoplasm]

481. Bile acid intracellular transport (reversible)
   Glycocholate [cytoplasm] => Glycocholate [extracellular]

482. Glycoside-Pentoside-Hexuronide (Gph):Cation Symporter Tcdb:2.A.28.1.1
   Glycocholate [extracellular] + Sodium [extracellular] + 362.942 prot_A0A8V5KH54 [cytoplasm] => Glycocholate [cytoplasm] + Sodium [cytoplasm]
   Genes: Slc10a1

483. Resistance-Nodulation-Cell Division (RND) TCDB:2.A.60.1.14
   Glycocholate [extracellular] + Reduced Glutathione [cytoplasm] + Bicarbonate [cytoplasm] + 4.25662 prot_Q99K89 [cytoplasm] => Glycocholate [cytoplasm] + Reduced Glutathione [extracellular] + Bicarbonate [extracellular]
   Genes: Slco1a5

484. Resistance-Nodulation-Cell Division (RND) TCDB:2.A.60.1.14 (reversible)
   Reduced Glutathione [extracellular] + Bicarbonate [extracellular] + 4.25662 prot_Q99K89 [cytoplasm] + Taurocholic acid [cytoplasm] => Reduced Glutathione [cytoplasm] + Bicarbonate [cytoplasm] + Taurocholic acid [extracellular]
   Genes: Slco1a5

485. Glutathione transport
   Reduced Glutathione [cytoplasm] => Reduced Glutathione [extracellular]

486. Resistance-Nodulation-Cell Division (RND) TCDB:2.A.60.1.14 (reversible)
   Reduced Glutathione [extracellular] + Bicarbonate [extracellular] + 4.25662 prot_Q99K89 [cytoplasm] + Taurochenodeoxycholate [cytoplasm] => Reduced Glutathione [cytoplasm] + Bicarbonate [cytoplasm] + Taurochenodeoxycholate [extracellular]
   Genes: Slco1a5

487. ATP-binding Cassette (ABC) TCDB:3.A.1.208.15
   ATP [cytoplasm] + Reduced Glutathione [cytoplasm] + H2O [cytoplasm] + 31.9712 prot_Q9JL43 [cytoplasm] => ADP [cytoplasm] + Reduced Glutathione [extracellular] + H+ [cytoplasm] + Orthophosphate [cytoplasm]
   Genes: Abcc5

488. Resistance-Nodulation-Cell Division (RND) TCDB:2.A.60.1.14 (reversible)
   Lithocholate [cytoplasm] + Reduced Glutathione [extracellular] + Bicarbonate [extracellular] + 4.25662 prot_Q99K89 [cytoplasm] => Lithocholate [extracellular] + Reduced Glutathione [cytoplasm] + Bicarbonate [cytoplasm]
   Genes: Slco1a5

489. Transport of Lithocholate, Sodium Symport (reversible)
   Lithocholate [extracellular] + Sodium [extracellular] + 1404.43 prot_A0A8V5KH54 [cytoplasm] => Lithocholate [cytoplasm] + Sodium [cytoplasm]
   Genes: Slc10a1

490. Transport of Lithocholate, Active Transport
   Lithocholate [cytoplasm] + ATP [cytoplasm] + H2O [cytoplasm] + 1116.8 prot_Q9JL39 [cytoplasm] => Lithocholate [extracellular] + ADP [cytoplasm] + H+ [cytoplasm] + Orthophosphate [cytoplasm]
   Genes: Abcb11

491. Resistance-Nodulation-Cell Division (RND) TCDB:2.A.60.1.14
   Lithocholate [extracellular] + Reduced Glutathione [cytoplasm] + Bicarbonate [cytoplasm] + 4.25662 prot_Q99K89 [cytoplasm] => Lithocholate [cytoplasm] + Reduced Glutathione [extracellular] + Bicarbonate [extracellular]
   Genes: Slco1a5

492. Transport of Lithocholate, Active Transport
   Lithocholate [cytoplasm] + ATP [cytoplasm] + H2O [cytoplasm] + 12.9353 prot_Q9CVX4 [cytoplasm] => Lithocholate [extracellular] + ADP [cytoplasm] + H+ [cytoplasm] + Orthophosphate [cytoplasm]
   Genes: Abcc3

493. Resistance-Nodulation-Cell Division (RND) TCDB:2.A.60.1.14
   Lithocholate [extracellular] + Glutathionyl-Leuc4 [cytoplasm] + Bicarbonate [cytoplasm] + 827.944 prot_Q99K89 [cytoplasm] => Lithocholate [cytoplasm] + Glutathionyl-Leuc4 [extracellular] + Bicarbonate [extracellular]
   Genes: Slco1a5

494. Transport of Lithocholate, Sodium Symport
   Lithocholate [cytoplasm] + Sodium [cytoplasm] + 1404.43 prot_A0A8V5KH54 [cytoplasm] => Lithocholate [extracellular] + Sodium [extracellular]
   Genes: Slc10a1

495. Resistance-Nodulation-Cell Division (RND) TCDB:2.A.60.1.14
   Lithocholate [extracellular] + 1-(S-Glutathionyl)-2,4-Dinitrobenzene [cytoplasm] + Bicarbonate [cytoplasm] + 0.567566 prot_Q99K89 [cytoplasm] => Lithocholate [cytoplasm] + 1-(S-Glutathionyl)-2,4-Dinitrobenzene [extracellular] + Bicarbonate [extracellular]
   Genes: Slco1a5

496. 3-Dehydrocholic acid  transport via bicarbonate countertransport (reversible)
   3-Dehydrocholic acid; 3oxo-7alpha,12alpha-Dihydroxy-5beta-cholan-24-oic acid [cytoplasm] + Bicarbonate [extracellular] + 30.4622 prot_Q80WK2 [cytoplasm] => 3-Dehydrocholic acid; 3oxo-7alpha,12alpha-Dihydroxy-5beta-cholan-24-oic acid [extracellular] + Bicarbonate [cytoplasm]
   Genes: Slc51b

497. Transport of Deoxycholate, Antiport with Bicarbonate (reversible)
   Deoxycholate [extracellular] + Bicarbonate [cytoplasm] => Deoxycholate [cytoplasm] + Bicarbonate [extracellular]

498. Transport of Deoxycholate
   ATP [cytoplasm] + Deoxycholate [cytoplasm] + H2O [cytoplasm] + 469.056 prot_Q9JL39 [cytoplasm] => ADP [cytoplasm] + Deoxycholate [extracellular] + H+ [cytoplasm] + Orthophosphate [cytoplasm]
   Genes: Abcb11

499. Transport of Deoxycholate
   ATP [cytoplasm] + Deoxycholate [cytoplasm] + H2O [cytoplasm] + 5.68413 prot_Q9CVX4 [cytoplasm] => ADP [cytoplasm] + Deoxycholate [extracellular] + H+ [cytoplasm] + Orthophosphate [cytoplasm]
   Genes: Abcc3

500. Transport of Deoxycholate, Antiport with Bicarbonate
   Deoxycholate [cytoplasm] + Bicarbonate [extracellular] => Deoxycholate [extracellular] + Bicarbonate [cytoplasm]

501. Transport of Taurodeoxycholate, Antiport with Bicarbonate (reversible)
   Bicarbonate [cytoplasm] + Taurodeoxycholic Acid [extracellular] => Bicarbonate [extracellular] + Taurodeoxycholic Acid [cytoplasm]

502. 3-Dehydrocholic acid  transport via bicarbonate countertransport (reversible)
   3-Dehydrocholic acid; 3oxo-7alpha,12alpha-Dihydroxy-5beta-cholan-24-oic acid [cytoplasm] + Bicarbonate [extracellular] + 25.3042 prot_Q8R000 [cytoplasm] => 3-Dehydrocholic acid; 3oxo-7alpha,12alpha-Dihydroxy-5beta-cholan-24-oic acid [extracellular] + Bicarbonate [cytoplasm]
   Genes: Slc51a

503. Transport by OATP1B Carriers into Extracellular Space
   Coproporphyrin I [extracellular] + Bicarbonate [cytoplasm] + 0.0292857 prot_Q8BZU3 [cytoplasm] => Coproporphyrin I [cytoplasm] + Bicarbonate [extracellular]
   Genes: Slco2b1

504. Transport by Atb Binding Cassette Transporter ABCc2 into Extracellular Space
   Coproporphyrin I [cytoplasm] + ATP [cytoplasm] + H2O [cytoplasm] + 49.3315 prot_Q9JL42 [cytoplasm] => Coproporphyrin I [extracellular] + ADP [cytoplasm] + H+ [cytoplasm] + Orthophosphate [cytoplasm]
   Genes: Abcc2

505. Transport by OATP1B Carriers into Extracellular Space
   Coproporphyrin I [extracellular] + Bicarbonate [cytoplasm] + 3.6889 prot_A0A0N4SUN2 [cytoplasm] => Coproporphyrin I [cytoplasm] + Bicarbonate [extracellular]
   Genes: Slco1b2

506. Passive Diffusion into Extracellular Space
   Coproporphyrin I [cytoplasm] => Coproporphyrin I [extracellular]

507. 3-dehydro-deoxycholic acid transport via bicarbonate countertransport (reversible)
   3-dehydro-Deoxycholate [cytoplasm] + Bicarbonate [extracellular] + 25.3042 prot_Q8R000 [cytoplasm] => 3-dehydro-Deoxycholate [extracellular] + Bicarbonate [cytoplasm]
   Genes: Slc51a

508. Transport by OATP1B Carriers into Extracellular Space
   Coproporphyrin Iii [extracellular] + Bicarbonate [cytoplasm] + 0.0292857 prot_Q8BZU3 [cytoplasm] => Coproporphyrin Iii [cytoplasm] + Bicarbonate [extracellular]
   Genes: Slco2b1

509. Passive Diffusion into Extracellular Space
   Coproporphyrin Iii [cytoplasm] => Coproporphyrin Iii [extracellular]

510. Transport by OATP1B Carriers into Extracellular Space
   Coproporphyrin Iii [extracellular] + Bicarbonate [cytoplasm] + 3.6889 prot_A0A0N4SUN2 [cytoplasm] => Coproporphyrin Iii [cytoplasm] + Bicarbonate [extracellular]
   Genes: Slco1b2

511. Transport by Atb Binding Cassette Transporter ABCc2 into Extracellular Space
   Coproporphyrin Iii [cytoplasm] + ATP [cytoplasm] + H2O [cytoplasm] + 49.5836 prot_Q9JL42 [cytoplasm] => Coproporphyrin Iii [extracellular] + ADP [cytoplasm] + H+ [cytoplasm] + Orthophosphate [cytoplasm]
   Genes: Abcc2

512. Transport by Atb Binding Cassette Transporter ABCc2 into Extracellular Space
   Coproporphyrin Iii [cytoplasm] + ATP [cytoplasm] + H2O [cytoplasm] + 8.68056 prot_O70322 [cytoplasm] => Coproporphyrin Iii [extracellular] + ADP [cytoplasm] + H+ [cytoplasm] + Orthophosphate [cytoplasm]
   Genes: Abcb6

513. 3-dehydro-lithocholic acid transport via bicarbonate countertransport (reversible)
   3-dehydro-Lithocholate [cytoplasm] + Bicarbonate [extracellular] + 25.3042 prot_Q8R000 [cytoplasm] => 3-dehydro-Lithocholate [extracellular] + Bicarbonate [cytoplasm]
   Genes: Slc51a

514. Cholic acid 3-sulfate transport via bicarbonate countertransport
   Cholic acid 3-sulfate [extracellular] + Bicarbonate [cytoplasm] + 3.6889 prot_A0A0N4SUN2 [cytoplasm] => Cholic acid 3-sulfate [cytoplasm] + Bicarbonate [extracellular]
   Genes: Slco1b2

515. Cholic acid 3-sulfate ABC bile acid transporter
   ATP [cytoplasm] + Cholic acid 3-sulfate [cytoplasm] + H2O [cytoplasm] + 2.5096 prot_Q9CVX4 [cytoplasm] => ADP [cytoplasm] + Cholic acid 3-sulfate [extracellular] + H+ [cytoplasm] + Orthophosphate [cytoplasm]
   Genes: Abcc3

516. Cholic acid 3-sulfate transport via bicarbonate countertransport
   Cholic acid 3-sulfate [extracellular] + Bicarbonate [cytoplasm] + 0.0292857 prot_Q8BZU3 [cytoplasm] => Cholic acid 3-sulfate [cytoplasm] + Bicarbonate [extracellular]
   Genes: Slco2b1

517. Cholic acid 3-sulfate ABC bile acid transporter
   ATP [cytoplasm] + Cholic acid 3-sulfate [cytoplasm] + H2O [cytoplasm] + 94.3165 prot_E9Q236 [cytoplasm] => ADP [cytoplasm] + Cholic acid 3-sulfate [extracellular] + H+ [cytoplasm] + Orthophosphate [cytoplasm]
   Genes: Abcc4

518. Cholic acid 3-sulfate ABC bile acid transporter
   ATP [cytoplasm] + Cholic acid 3-sulfate [cytoplasm] + H2O [cytoplasm] + 5.71931 prot_Q9JL42 [cytoplasm] => ADP [cytoplasm] + Cholic acid 3-sulfate [extracellular] + H+ [cytoplasm] + Orthophosphate [cytoplasm]
   Genes: Abcc2

519. Cholic acid 3-sulfate ABC bile acid transporter
   ATP [cytoplasm] + Cholic acid 3-sulfate [cytoplasm] + H2O [cytoplasm] + 2.27053 prot_A0A0N4SWA2 [cytoplasm] => ADP [cytoplasm] + Cholic acid 3-sulfate [extracellular] + H+ [cytoplasm] + Orthophosphate [cytoplasm]
   Genes: Abcg2

520. Cholic acid 3-sulfate transport via bicarbonate countertransport (reversible)
   Cholic acid 3-sulfate [cytoplasm] + Bicarbonate [extracellular] + 3.6889 prot_A0A0N4SUN2 [cytoplasm] => Cholic acid 3-sulfate [extracellular] + Bicarbonate [cytoplasm]
   Genes: Slco1b2

521. Transport of 5Beta-Cholestane-3Alpha, 7Alpha, 12Alpha, 24S, 25-Pentol, Atiport with Bicarbonate (reversible)
   5Beta-Cholestane-3Alpha,7Alpha,12Alpha,24S,25-Pentol [extracellular] + Bicarbonate [cytoplasm] => 5Beta-Cholestane-3Alpha,7Alpha,12Alpha,24S,25-Pentol [cytoplasm] + Bicarbonate [extracellular]

522. Transport of 5Beta-Cholestane-3Alpha, 7Alpha, 12Alpha, 24S, 25-Pentol, Active Transport
   5Beta-Cholestane-3Alpha,7Alpha,12Alpha,24S,25-Pentol [cytoplasm] + ATP [cytoplasm] + H2O [cytoplasm] + 426.414 prot_Q9JL39 [cytoplasm] => 5Beta-Cholestane-3Alpha,7Alpha,12Alpha,24S,25-Pentol [extracellular] + ADP [cytoplasm] + H+ [cytoplasm] + Orthophosphate [cytoplasm]
   Genes: Abcb11

523. Transport of 5Beta-Cholestane-3Alpha, 7Alpha, 12Alpha, 24S, 25-Pentol, Active Transport
   5Beta-Cholestane-3Alpha,7Alpha,12Alpha,24S,25-Pentol [cytoplasm] + ATP [cytoplasm] + H2O [cytoplasm] + 4.06728 prot_Q9CVX4 [cytoplasm] => 5Beta-Cholestane-3Alpha,7Alpha,12Alpha,24S,25-Pentol [extracellular] + ADP [cytoplasm] + H+ [cytoplasm] + Orthophosphate [cytoplasm]
   Genes: Abcc3

524. Transport of 5Beta-Cholestane-3Alpha, 7Alpha, 12Alpha, 24S, 25-Pentol, Atiport with Bicarbonate
   5Beta-Cholestane-3Alpha,7Alpha,12Alpha,24S,25-Pentol [cytoplasm] + Bicarbonate [extracellular] => 5Beta-Cholestane-3Alpha,7Alpha,12Alpha,24S,25-Pentol [extracellular] + Bicarbonate [cytoplasm]

525. Chloride transport via bicarbonate countertransport (2:1)
   2 Chloride [extracellular] + Bicarbonate [cytoplasm] + 871.144 prot_A0A087WS07 [cytoplasm] => 2 Chloride [cytoplasm] + Bicarbonate [extracellular]
   Genes: Slc26a6

526. Bicarbonate transport (Cl-/HCO3- exchange)
   Chloride [cytoplasm] + Bicarbonate [extracellular] + 277.372 prot_A0A0R4J101 [cytoplasm] => Chloride [extracellular] + Bicarbonate [cytoplasm]
   Genes: Slc4a2

527. Chloride transport via formate countertransport
   Chloride [extracellular] + 2 Formate [cytoplasm] + 9.97065 prot_Q9R155 [cytoplasm] => Chloride [cytoplasm] + 2 Formate [extracellular]
   Genes: Slc26a4

528. Bicarbonate transport (Cl-/HCO3- exchange)
   Chloride [cytoplasm] + Bicarbonate [extracellular] + 523.014 prot_A0A494BAI0 [cytoplasm] => Chloride [extracellular] + Bicarbonate [cytoplasm]
   Genes: Slc4a9

529. Chloride transport via formate countertransport (2:1)
   2 Chloride [extracellular] + Formate [cytoplasm] + 18.3091 prot_A0A087WS07 [cytoplasm] => 2 Chloride [cytoplasm] + Formate [extracellular]
   Genes: Slc26a6

530. Bicarbonate transport (Cl-/HCO3- exchange)
   Chloride [cytoplasm] + Bicarbonate [extracellular] + 2548.87 prot_Q3TA19 [cytoplasm] => Chloride [extracellular] + Bicarbonate [cytoplasm]
   Genes: Slc4a1

531. Chloride transport via bicarbonate countertransport
   Chloride [extracellular] + 2 Bicarbonate [cytoplasm] + 3643.52 prot_A0A3B2W7P2 [cytoplasm] => Chloride [cytoplasm] + 2 Bicarbonate [extracellular]
   Genes: Slc26a8

532. Bicarbonate transport (Cl-/HCO3- exchange)
   Chloride [cytoplasm] + Bicarbonate [extracellular] + 174.44 prot_Q68EG4 [cytoplasm] => Chloride [extracellular] + Bicarbonate [cytoplasm]
   Genes: Slc4a3

533. Chloride transport via bicarbonate countertransport
   Chloride [extracellular] + 2 Bicarbonate [cytoplasm] + 29.3678 prot_Q8R2Z3 [cytoplasm] => Chloride [cytoplasm] + 2 Bicarbonate [extracellular]
   Genes: Slc26a7

534. K+-Cl- cotransporter (NH4+) (reversible)
   Chloride [cytoplasm] + Ammonium [cytoplasm] + 0.0979784 prot_Q9QY65 [cytoplasm] => Chloride [extracellular] + Ammonium [extracellular]
   Genes: Slc12a4

535. Chloride transport via bicarbonate countertransport
   Chloride [extracellular] + 2 Bicarbonate [cytoplasm] + 3485.69 prot_Q9CVN7 [cytoplasm] => Chloride [cytoplasm] + 2 Bicarbonate [extracellular]
   Genes: Slc26a2

536. K+-Cl- cotransporter (NH4+) (reversible)
   Chloride [cytoplasm] + Ammonium [cytoplasm] + 3.56907 prot_Q9WVL3 [cytoplasm] => Chloride [extracellular] + Ammonium [extracellular]
   Genes: Slc12a7

537. Chloride transport via bicarbonate countertransport
   Chloride [extracellular] + 2 Bicarbonate [cytoplasm] + 59.7019 prot_Q8BU91 [cytoplasm] => Chloride [cytoplasm] + 2 Bicarbonate [extracellular]
   Genes: Slc26a9

538. K+-Cl- cotransporter (NH4+) (reversible)
   Chloride [cytoplasm] + Ammonium [cytoplasm] + 3.66421 prot_Q6P6P5 [cytoplasm] => Chloride [extracellular] + Ammonium [extracellular]
   Genes: Slc12a6

539. Chloride transport via iodide countertransport
   Chloride [extracellular] + 2 Iodide [cytoplasm] + 2.5596 prot_Q9R155 [cytoplasm] => Chloride [cytoplasm] + 2 Iodide [extracellular]
   Genes: Slc26a4

540. K+-Cl- cotransport (reversible)
   Chloride [cytoplasm] + Potassium [cytoplasm] + 3.56907 prot_Q9WVL3 [cytoplasm] => Chloride [extracellular] + Potassium [extracellular]
   Genes: Slc12a7

541. Chloride transport via hydroxide countertransport (2:1)
   2 Chloride [extracellular] + Hydroxide Ion [cytoplasm] + 13.1618 prot_A0A087WS07 [cytoplasm] => 2 Chloride [cytoplasm] + Hydroxide Ion [extracellular]
   Genes: Slc26a6

542. K+-Cl- cotransport (reversible)
   Chloride [cytoplasm] + Potassium [cytoplasm] + 0.984773 prot_Q3TMR9 [cytoplasm] => Chloride [extracellular] + Potassium [extracellular]
   Genes: Slc12a5

543. Chloride Transport via Hydroxide Antiport (2:1)
   2 Chloride [extracellular] + H2O [cytoplasm] + 2.0516 prot_A0A087WS07 [cytoplasm] => 2 Chloride [cytoplasm] + H2O [extracellular]
   Genes: Slc26a6

544. K+-Cl- cotransport (reversible)
   Chloride [cytoplasm] + Potassium [cytoplasm] + 3.66421 prot_Q6P6P5 [cytoplasm] => Chloride [extracellular] + Potassium [extracellular]
   Genes: Slc12a6

545. Chloride transport via oxalate countertransport (2:1)
   2 Chloride [extracellular] + Oxalate [cytoplasm] + 48.9557 prot_A0A087WS07 [cytoplasm] => 2 Chloride [cytoplasm] + Oxalate [extracellular]
   Genes: Slc26a6

546. K+-Cl- cotransport (reversible)
   Chloride [cytoplasm] + Potassium [cytoplasm] + 0.0979784 prot_Q9QY65 [cytoplasm] => Chloride [extracellular] + Potassium [extracellular]
   Genes: Slc12a4

547. Carnitine Transport by Atb0
   Chloride [extracellular] + L-Carnitine [extracellular] + 2 Sodium [extracellular] + 5.46365 prot_Q9JMA9 [cytoplasm] => Chloride [cytoplasm] + L-Carnitine [cytoplasm] + 2 Sodium [cytoplasm]
   Genes: Slc6a14

548. Transport of L-Cysteate, Taurine Transport System (reversible)
   L-Cysteic Acid [cytoplasm] + Chloride [cytoplasm] + 2 Sodium [cytoplasm] => L-Cysteic Acid [extracellular] + Chloride [extracellular] + 2 Sodium [extracellular]

549. Transport of L-Cysteate, Taurine Transport System
   L-Cysteic Acid [extracellular] + Chloride [extracellular] + 2 Sodium [extracellular] => L-Cysteic Acid [cytoplasm] + Chloride [cytoplasm] + 2 Sodium [cytoplasm]

550. Bicarbonate transport (HCl/NaHCO3 exchange)
   Chloride [cytoplasm] + H+ [cytoplasm] + Bicarbonate [extracellular] + Sodium [extracellular] + 1210.17 prot_Q8JZR6 [cytoplasm] => Chloride [extracellular] + H+ [extracellular] + Bicarbonate [cytoplasm] + Sodium [cytoplasm]
   Genes: Slc4a8

551. Transport of L-Cysteine into the intestinal cells by ATB0 transporter
   Chloride [extracellular] + L-Cysteine [extracellular] + 2 Sodium [extracellular] + 7.51823 prot_Q9JMA9 [cytoplasm] => Chloride [cytoplasm] + L-Cysteine [cytoplasm] + 2 Sodium [cytoplasm]
   Genes: Slc6a14

552. Bicarbonate transport (HCl/NaHCO3 exchange)
   Chloride [cytoplasm] + H+ [cytoplasm] + Bicarbonate [extracellular] + Sodium [extracellular] + 421.61 prot_B1AWV9 [cytoplasm] => Chloride [extracellular] + H+ [extracellular] + Bicarbonate [cytoplasm] + Sodium [cytoplasm]
   Genes: Slc4a10

553. Cysteine Transport by B0At3
   Chloride [extracellular] + L-Cysteine [extracellular] + Sodium [extracellular] + 0.694944 prot_O88576 [cytoplasm] + 0.251661 prot_Q9ESG4 [cytoplasm] => Chloride [cytoplasm] + L-Cysteine [cytoplasm] + Sodium [cytoplasm]
   Genes: Slc6a18 and Cltrn

554. Na+-K+-Cl- cotransport (NH4+) (reversible)
   2 Chloride [cytoplasm] + Sodium [cytoplasm] + Ammonium [cytoplasm] + 3.59518 prot_P55014 [cytoplasm] => 2 Chloride [extracellular] + Sodium [extracellular] + Ammonium [extracellular]
   Genes: Slc12a1

555. Major Facilitator(MFS) TCDB:2.A.1.14.6
   Chloride [extracellular] + 0.019994 prot_E9PVD7 [cytoplasm] => Chloride [cytoplasm]
   Genes: Cftr

556. Na+-K+-Cl- cotransport (NH4+) (reversible)
   2 Chloride [cytoplasm] + Sodium [cytoplasm] + Ammonium [cytoplasm] + 0.623716 prot_Q3TP36 [cytoplasm] => 2 Chloride [extracellular] + Sodium [extracellular] + Ammonium [extracellular]
   Genes: Slc12a2

557. Transport of L-Glutamine into the intestinal cells by ATB0 transporter
   Chloride [extracellular] + L-Glutamine [extracellular] + 2 Sodium [extracellular] + 4.20822 prot_Q9JMA9 [cytoplasm] => Chloride [cytoplasm] + L-Glutamine [cytoplasm] + 2 Sodium [cytoplasm]
   Genes: Slc6a14

558. Na+-K+-Cl- cotransport (reversible)
   2 Chloride [cytoplasm] + Potassium [cytoplasm] + Sodium [cytoplasm] + 3.59518 prot_P55014 [cytoplasm] => 2 Chloride [extracellular] + Potassium [extracellular] + Sodium [extracellular]
   Genes: Slc12a1

559. Glutamine Transport by B0At3
   Chloride [extracellular] + L-Glutamine [extracellular] + Sodium [extracellular] + 0.282669 prot_O88576 [cytoplasm] + 0.102363 prot_Q9ESG4 [cytoplasm] => Chloride [cytoplasm] + L-Glutamine [cytoplasm] + Sodium [cytoplasm]
   Genes: Slc6a18 and Cltrn

560. Na+-K+-Cl- cotransport (reversible)
   2 Chloride [cytoplasm] + Potassium [cytoplasm] + Sodium [cytoplasm] + 0.623716 prot_Q3TP36 [cytoplasm] => 2 Chloride [extracellular] + Potassium [extracellular] + Sodium [extracellular]
   Genes: Slc12a2

561. Glutamate Transport by B0At3
   Chloride [extracellular] + L-Glutamate [extracellular] + Sodium [extracellular] + 0.648622 prot_O88576 [cytoplasm] + 0.234886 prot_Q9ESG4 [cytoplasm] => Chloride [cytoplasm] + L-Glutamate [cytoplasm] + Sodium [cytoplasm]
   Genes: Slc6a18 and Cltrn

562. Sulfate transport via chloride countertransport (2:1)
   Chloride [cytoplasm] + 2.0516 prot_A0A087WS07 [cytoplasm] + 2 Sulfate [extracellular] => Chloride [extracellular] + 2 Sulfate [cytoplasm]
   Genes: Slc26a6

563. Glycine Transport by B0At3
   Chloride [extracellular] + Glycine [extracellular] + Sodium [extracellular] + 2.07404 prot_O88576 [cytoplasm] + 0.751075 prot_Q9ESG4 [cytoplasm] => Chloride [cytoplasm] + Glycine [cytoplasm] + Sodium [cytoplasm]
   Genes: Slc6a18 and Cltrn

564. D-alanine/glycine reversible exchange
   D-Alanine [extracellular] + Glycine [cytoplasm] + 0.392377 prot_P10852 [cytoplasm] + 0.387076 prot_P63115 [cytoplasm] => D-Alanine [cytoplasm] + Glycine [extracellular]
   Genes: Slc7a10 and Slc3a2

565. L-alanine/glutamine reversible exchange (reversible)
   D-Alanine [cytoplasm] + L-Glutamine [extracellular] + 0.314525 prot_P10852 [cytoplasm] + 0.310276 prot_P63115 [cytoplasm] => D-Alanine [extracellular] + L-Glutamine [cytoplasm]
   Genes: Slc7a10 and Slc3a2

566. L-alanine/glutamine reversible exchange
   D-Alanine [extracellular] + L-Glutamine [cytoplasm] + 0.314525 prot_P10852 [cytoplasm] + 0.310276 prot_P63115 [cytoplasm] => D-Alanine [cytoplasm] + L-Glutamine [extracellular]
   Genes: Slc7a10 and Slc3a2

567. D-alanine/glycine reversible exchange (reversible)
   D-Alanine [cytoplasm] + Glycine [extracellular] + 0.392377 prot_P10852 [cytoplasm] + 0.387076 prot_P63115 [cytoplasm] => D-Alanine [extracellular] + Glycine [cytoplasm]
   Genes: Slc7a10 and Slc3a2

568. D-alanine transport via proton symport
   D-Alanine [extracellular] + H+ [extracellular] + 5.15124 prot_Q8K4D3 [cytoplasm] => D-Alanine [cytoplasm] + H+ [cytoplasm]
   Genes: Slc36a1

569. Exit of D-alanine from the enterocytes
   D-Alanine [cytoplasm] => D-Alanine [extracellular]

570. D-alanine transport via proton symport (reversible)
   D-Alanine [cytoplasm] + H+ [cytoplasm] + 5.15124 prot_Q8K4D3 [cytoplasm] => D-Alanine [extracellular] + H+ [extracellular]
   Genes: Slc36a1

571. Aminopeptidase (pro-gly) (reversible)
   Glycine + L-Proline + 0.00800589 prot_G3UXC5 => H2O + L-Prolinylglycine  (cytoplasm)
   Genes: Pepd

572. Aminopeptidase (pro-gly)
   H2O + L-Prolinylglycine + 0.180207 prot_G3UXC5 => Glycine + L-Proline  (cytoplasm)
   Genes: Pepd

573. L-cysteine/glycine exchanger (reversible)
   L-Cysteine [extracellular] + Glycine [cytoplasm] + 2.33777 prot_P10852 [cytoplasm] + 2.31918 prot_Q9QXW9 [cytoplasm] => L-Cysteine [cytoplasm] + Glycine [extracellular]
   Genes: Slc3a2 and Slc7a8

574. L-cysteine/L-glutamine reversible exchanger (reversible)
   L-Cysteine [cytoplasm] + L-Glutamine [extracellular] + 0.314525 prot_P10852 [cytoplasm] + 0.310276 prot_P63115 [cytoplasm] => L-Cysteine [extracellular] + L-Glutamine [cytoplasm]
   Genes: Slc3a2 and Slc7a10

575. L-cysteine/L-glutamine Na-dependent exchange (Cys-L in)
   L-Cysteine [extracellular] + L-Glutamine [cytoplasm] + Sodium [extracellular] + 2.86207 prot_Q3UFR4 [cytoplasm] => L-Cysteine [cytoplasm] + L-Glutamine [extracellular] + Sodium [cytoplasm]
   Genes: Slc1a5

Subsystem: Transport, extracellular